One subsystem of 645463.3.PATRIC.KEGGprot.bhi (csbl/cdifficile_diet_interactions), a genome-scale metabolic model of an organism or community that the file does not name: 23 reactions and 45 genes.
The model file names no subsystems; reactions are grouped by the subsystem or pathway that their identifiers have in BiGG, VMH, KEGG or MetaCyc, so a group may be only a fragment of its pathway.
Gene identifiers with a prefix, such as fbt:D770_25305, appear to be sequence matches in KEGG and can belong to other species.

- 4-Guanidinobutanamide + H2O -> 4-Guanidinobutanoate + NH3 in the cytosol. 4-Guanidinobutanamide amidohydrolase (EC 3.5.1.4), encoded by fbt:D770_25305 or lagg:B0E33_10030 or vei:Veis_0353.
- 5-Aminopentanoate + (R)-Lipoic acid <-> D-Proline + Dihydrolipoate in the cytosol. 5-Aminopentanoate:lipoate oxidoreductase (cyclizing) (EC 1.21.4.1), encoded by cdf:CD630_32440 or deu:DBW_0111 or cdc:CD196_0399 or aft:BBF96_15365 or toc:Toce_1683 or toc:Toce_1679 or cdf:CD630_32410 or ccha:ELD05_12230 or btp:D805_1400.
- ATP + L-Arginine <-> Phosphoarginine + ADP + H+ in the cytosol. Atp:L-Arginine Nomega-Phosphotransferase (EC 2.7.3.3), encoded by nsa:Nitsa_0767.
- Creatinine + H2O <-> Creatine in the cytosol. Creatinine amidohydrolase (EC 3.5.2.10), encoded by crs:FQB35_12790.
- Allophanate + H2O + 3 H+ -> 2 CO2 + 2 NH3 in the cytosol. Urea-1-carboxylate amidohydrolase (EC 3.5.1.54), encoded by ndp:E2C04_14660 or rle:pRL100433.
- gamma-L-Glutamylputrescine + H2O + O2 -> gamma-glutamyl-gamma-butyraldehyde + NH3 + H2O2 in the cytosol. rxn05124 (EC 1.4.3.-, 1.4.3.M3), encoded by btt:HD73_0482 or bcoh:BC6307_06830.
- H2O + H+ + Creatinine <-> N-Methylhydantoin + NH3 in the cytosol. Creatinine iminohydrolase (EC 3.5.4.1, 3.5.4.21), encoded by loki:Lokiarch_40350.
- 2 H2O + ATP + N-Methylhydantoin -> N-Carbamoylsarcosine + ADP + Phosphate + 2 H+ in the cytosol. N-Methylimidazolidine-2,4-dione amidohydrolase (ATP-hydrolysing) (EC 3.5.2.14), encoded by erf:FIU90_14340.
- N4-Acetylaminobutanal + H2O + NAD <-> 4-Acetamidobutanoate + NADH + 2 H+ in the cytosol. N4-Acetylaminobutanal:NAD+ oxidoreductase (EC 1.2.1.3), encoded by cdc:CD196_2070.
- 4-Aminobutanal + H2O + NADP <-> NADPH + 2 H+ + GABA in the cytosol. 4-Aminobutyraldehyde:NAD+ oxidoreductase (EC 1.2.1.3), encoded by cdc:CD196_2070.
- (2S,4R)-2-amino-4-hydroxypentanedioate + 2-Oxoglutarate <-> (2R)-2-hydroxy-4-oxopentanedioate + L-Glutamate in the cytosol. L-erythro-4-Hydroxyglutamate:2-oxoglutarate aminotransferase (EC 2.6.1.1, 2.6.1.23), encoded by cdf:CD630_01070 or cdf:CD630_13390 or pdc:CDIF630_03092.
- Acetyl-CoA + L-Glutamate -> N-Acetyl-L-glutamate + CoA + H+ in the cytosol. Amino-Acid N-Acetyltransferase (EC 2.3.1.1), encoded by dsy:DSY1415 or mfz:AOB57_009545 or csr:Cspa_c42080 or cdc:CD196_1903.
- L-Glutamate + N-Acetylornithine <-> Ornithine + N-Acetyl-L-glutamate in the cytosol. 2-N-acetyl-L-ornithine:L-glutamate N-acetyltransferase (EC 2.3.1.35), encoded by cdc:CD196_1903.
- Ornithine -> L-Proline + NH3 in the cytosol. L-Ornithine Ammonia-Lyase (Cyclizing; L-Proline-Forming) (EC 4.3.1.12), encoded by cdc:CD196_0484.
- NADP + L-Proline <-> 1-Pyrroline-5-carboxylate + NADPH + 2 H+ in the cytosol. 1-pyrroline-5-carboxylate reductase (EC 1.5.1.2), encoded by cdc:CD196_3096 or cdc:CD196_1368 or fpla:A4U99_07255 or tphg:FUT81_06700.
- NAD + L-Proline <-> NADH + 2 H+ + 1-Pyrroline-5-carboxylate in the cytosol. 1-pyrroline-5-carboxylate reductase (EC 1.5.1.2), encoded by cdc:CD196_3096 or cdc:CD196_1368 or fpla:A4U99_07255 or tphg:FUT81_06700.
- L-Proline -> D-Proline in the cytosol. Proline Racemase (EC 5.1.1.4), encoded by apra:G3A50_21160 or cdf:CD630_32370.
- Ornithine + H+ -> CO2 + Putrescine in the cytosol. Ornithine Decarboxylase (EC 4.1.1.17), encoded by nsh:GXM_10276.
- Putrescine + Acetyl-CoA -> N-Acetylputrescine + CoA + H+ in the cytosol. Acetyl-Coa:Putrescine N-Acetyltransferase (EC 2.3.1.57), encoded by erd:G7062_03840 or cbe:Cbei_0012 or cdc:CD196_1072 or bmyc:DJ92_5606 or fno:Fnod_1206.
- N-Acetylornithine + H2O <-> Acetate + Ornithine in the cytosol. 2-N-acetyl-L-ornithine amidohydrolase (EC 3.5.1.14, 3.5.1.16), encoded by cdc:CD196_0319.
- N-Acetyl-L-citrulline + H2O <-> Acetate + Citrulline in the cytosol. N-acetyl-L-citrulline amidohydrolase (EC 3.5.1.16), encoded by cdc:CD196_0319.
- Ornithine + Carbamoylphosphate -> Phosphate + H+ + Citrulline in the cytosol. Carbamoyl-phosphate:L-ornithine carbamoyltransferase (EC 2.1.3.3), encoded by csci:HDCHBGLK_00892 or cdc:CD196_1900.
- Agmatine + H2O -> Urea + Putrescine in the cytosol. Agmatinase (EC 3.5.3.11), encoded by cdf:CD630_08910.

Subsystem: Arginine and proline metabolism